iCre1355_hetero (FarukEfe/McMasterU-iGEM-2025-Modelling): Glycerophospholipid metabolism
Organism: Chlamydomonas reinhardtii
74 reactions and 41 genes.

1. glycerol-3-phosphate dehydrogenase (NAD) (G3PD1), EC 1.1.1.8, 1.1.1.94
   Dihydroxyacetone phosphate + NADH + H+ ⇌ Glycerol 3-phosphate + NAD+  (chloroplast)
   Genes: Cre01.g053000.t1.2 or Cre01.g053150.t1.2 or Cre01.g053150.t2.1 or Cre10.g421700.t1.2 or Cre09.g387763.t1.1

2. glycerol-3-phosphate dehydrogenase [NAD(P)] (G3PD2), EC 1.1.1.94
   Dihydroxyacetone phosphate + NADPH + H+ ⇌ Glycerol 3-phosphate + NADP+  (chloroplast)
   Genes: Cre09.g387763.t1.1 or Cre12.g511150.t1.2

3. phosphatidylglycerolphosphate synthase (18:1(11Z)/16:0), chloroplast (PGPS18111Z160h)
   CDP-1-(9Z)-octadecenoyl,2-hexadecanoyl-sn-glycerol + Glycerol 3-phosphate → CMP + Phosphatidylglycerophosphate (1-(11Z)-octadecenoyl,2-hexadecanoyl, 18:1(11Z)/16:0)  (chloroplast)
   Genes: Cre02.g095106.t1.1 or Cre13.g604700.t1.1 or Cre03.g162601.t1.1

4. phosphatidylglycerol phosphate phosphatase (18:1(11Z)/16:0), chloroplast (PGPP18111Z160h)
   Phosphatidylglycerophosphate (1-(11Z)-octadecenoyl,2-hexadecanoyl, 18:1(11Z)/16:0) + H2O → Phosphatidylglycerol (1-(11Z)-octadecenoyl,2-hexadecanoyl, 18:1(11Z)/16:0) + Phosphate + 2 H+  (chloroplast)

5. phosphatidylglycerol palmitate-delta3t-desaturase (18:1(11Z)/16:1(3E)) (PGD3TDS18111Z1613E)
   Phosphatidylglycerol (1-(11Z)-octadecenoyl,2-hexadecanoyl, 18:1(11Z)/16:0) + Oxidized ferredoxin + O2 + 4 NADPH → Phosphatidylglycerol (1-(11Z)-octadecenoyl,2-(3E)-hexadecenoyl, 18:1(11Z)/16:1(3E)) + Reduced ferredoxin + 2 H2O + 4 NADP+  (chloroplast)
   Genes: Cre16.g658400.t1.2 or Cre17.g700950.t1.2 or Cre03.g183850.t1.2 or Cre06.g306350.t1.2 or Cre07.g334800.t1.2 or Cre07.g334800.t2.1

6. phosphatidylglycerolphosphate synthase (18:1(9Z)/16:0), chloroplast (PGPS1819Z160h)
   CDP-1-(11Z)-octadecenoyl,2-hexadecanoyl-sn-glycerol + Glycerol 3-phosphate → CMP + Phosphatidylglycerophosphate (1-(9Z)-octadecenoyl,2-hexadecanoyl, 18:1(9Z)/16:0)  (chloroplast)
   Genes: Cre02.g095106.t1.1 or Cre13.g604700.t1.1 or Cre03.g162601.t1.1

7. phosphatidylglycerol phosphate phosphatase (18:1(9Z)/16:0), chloroplast (PGPP1819Z160h)
   Phosphatidylglycerophosphate (1-(9Z)-octadecenoyl,2-hexadecanoyl, 18:1(9Z)/16:0) + H2O → Phosphatidylglycerol (1-(9Z)-octadecenoyl,2-hexadecanoyl, 18:1(9Z)/16:0) + Phosphate + 2 H+  (chloroplast)

8. phosphatidylglycerol palmitate-delta3t-desaturase (18:1(9Z)/16:1(3E)) (PGD3TDS1819Z1613E)
   Phosphatidylglycerol (1-(9Z)-octadecenoyl,2-hexadecanoyl, 18:1(9Z)/16:0) + Oxidized ferredoxin + O2 + 4 NADPH → Phosphatidylglycerol (1-(9Z)-octadecenoyl,2-(3E)-hexadecenoyl, 18:1(9Z)/16:1(3E)) + Reduced ferredoxin + 2 H2O + 4 NADP+  (chloroplast)
   Genes: Cre16.g658400.t1.2 or Cre17.g700950.t1.2 or Cre03.g183850.t1.2 or Cre06.g306350.t1.2 or Cre07.g334800.t1.2 or Cre07.g334800.t2.1

9. omega-6 desaturase (18:2(9Z,12Z)/16:0) (PG) (PGW6DS1829Z12Z160)
   Phosphatidylglycerol (1-(9Z)-octadecenoyl,2-hexadecanoyl, 18:1(9Z)/16:0) + Oxidized ferredoxin + O2 + 4 NADPH → Phosphatidylglycerol (1-(9Z,12Z)-octadecadienoyl,2-hexadecanoyl, 18:2(9Z,12Z)/16:0) + Reduced ferredoxin + 2 H2O + 4 NADP+  (chloroplast)
   Genes: Cre13.g590500.t1.1 and (Cre16.g658400.t1.2 or Cre17.g700950.t1.2 or Cre03.g183850.t1.2 or Cre06.g306350.t1.2 or Cre07.g334800.t1.2 or Cre07.g334800.t2.1)

10. phosphatidylglycerol palmitate-delta3t-desaturase (18:2(9Z,12Z)/16:1(3E)) (PGD3TDS1829Z12Z1613E)
   Phosphatidylglycerol (1-(9Z,12Z)-octadecadienoyl,2-hexadecanoyl, 18:2(9Z,12Z)/16:0) + Oxidized ferredoxin + O2 + 4 NADPH → Phosphatidylglycerol (1-(9Z,12Z)-octadecadienoyl,2-(3E)-hexadecenoyl, 18:2(9Z,12Z)/16:1(3E)) + Reduced ferredoxin + 2 H2O + 4 NADP+  (chloroplast)
   Genes: Cre16.g658400.t1.2 or Cre17.g700950.t1.2 or Cre03.g183850.t1.2 or Cre06.g306350.t1.2 or Cre07.g334800.t1.2 or Cre07.g334800.t2.1

11. omega-3 desaturase (18:3(9Z,12Z,15Z)/16:0) (PG) (PGW3DS1839Z12Z15Z160)
   Phosphatidylglycerol (1-(9Z,12Z)-octadecadienoyl,2-hexadecanoyl, 18:2(9Z,12Z)/16:0) + Oxidized ferredoxin + O2 + 4 NADPH → Phosphatidylglycerol (1-(9Z,12Z,15Z)-octadecatrienoyl,2-hexadecanoyl, 18:3(9Z,12Z,15Z)/16:0) + Reduced ferredoxin + 2 H2O + 4 NADP+  (chloroplast)
   Genes: Cre01.g038600.t1.2 and (Cre16.g658400.t1.2 or Cre17.g700950.t1.2 or Cre03.g183850.t1.2 or Cre06.g306350.t1.2 or Cre07.g334800.t1.2 or Cre07.g334800.t2.1)

12. phosphatidylglycerol palmitate-delta3t-desaturase (18:3(9Z,12Z,15Z)/16:1(3E)) (PGD3TDS1839Z12Z15Z1613E)
   Phosphatidylglycerol (1-(9Z,12Z,15Z)-octadecatrienoyl,2-hexadecanoyl, 18:3(9Z,12Z,15Z)/16:0) + Oxidized ferredoxin + O2 + 4 NADPH → Phosphatidylglycerol (1-(9Z,12Z,15Z)-octadecatrienoyl,2-(3E)-hexadecenoyl, 18:3(9Z,12Z,15Z)/16:1(3E)) + Reduced ferredoxin + 2 H2O + 4 NADP+  (chloroplast)
   Genes: Cre16.g658400.t1.2 or Cre17.g700950.t1.2 or Cre03.g183850.t1.2 or Cre06.g306350.t1.2 or Cre07.g334800.t1.2 or Cre07.g334800.t2.1

13. CDP-diacylglycerol synthetase (18:1(11Z)/16:0) (CDPDAGS18111Z160)
   CTP + 1-(11Z)-octadecenoyl,2-hexadecanoyl-sn-glycerol 3-phosphate + 3 H+ → Diphosphate + CDP-1-(9Z)-octadecenoyl,2-hexadecanoyl-sn-glycerol  (cytosol)
   Genes: Cre12.g489050.t1.2 or Cre03.g186200.t1.2

14. CDP-diacylglycerol: myo-inositol 3-phosphatidyltransferase (18:1(11Z)/16:0) (CDIPT18111Z160)
   CDP-1-(9Z)-octadecenoyl,2-hexadecanoyl-sn-glycerol + myo-Inositol → CMP + 1-Phosphatidyl-D-myo-inositol (1-(11Z)-octadecenoyl,2-hexadecanoyl, 18:1(11Z)/16:0) + 2 H+  (cytosol)
   Genes: Cre10.g419800.t1.2

15. phosphatidylglycerolphosphate synthase (18:1(11Z)/16:0) (PGPS18111Z160)
   CDP-1-(9Z)-octadecenoyl,2-hexadecanoyl-sn-glycerol + Glycerol 3-phosphate → CMP + Phosphatidylglycerophosphate (1-(11Z)-octadecenoyl,2-hexadecanoyl, 18:1(11Z)/16:0)  (cytosol)
   Genes: Cre02.g095106.t1.1 or Cre13.g604700.t1.1 or Cre03.g162601.t1.1

16. phosphatidylglycerol phosphate phosphatase (18:1(11Z)/16:0) (PGPP18111Z160)
   Phosphatidylglycerophosphate (1-(11Z)-octadecenoyl,2-hexadecanoyl, 18:1(11Z)/16:0) + H2O → Phosphatidylglycerol (1-(11Z)-octadecenoyl,2-hexadecanoyl, 18:1(11Z)/16:0) + Phosphate + 2 H+  (cytosol)

17. CDP-diacylglycerol synthetase (18:1(11Z)/16:0), chloroplast (CDPDAGS18111Z160h)
   CTP + 1-(11Z)-octadecenoyl,2-hexadecanoyl-sn-glycerol 3-phosphate + 2 H+ → Diphosphate + CDP-1-(9Z)-octadecenoyl,2-hexadecanoyl-sn-glycerol  (chloroplast)
   Genes: Cre12.g489050.t1.2 or Cre03.g186200.t1.2

18. CDP-diacylglycerol synthetase (18:1(9Z)/16:0) (CDPDAGS1819Z160)
   CTP + 1-(9Z)-octadecenoyl,2-hexadecanoyl-sn-glycerol 3-phosphate + 3 H+ → Diphosphate + CDP-1-(11Z)-octadecenoyl,2-hexadecanoyl-sn-glycerol  (cytosol)
   Genes: Cre12.g489050.t1.2 or Cre03.g186200.t1.2

19. CDP-diacylglycerol: myo-inositol 3-phosphatidyltransferase (18:1(9Z)/16:0) (CDIPT1819Z160)
   CDP-1-(11Z)-octadecenoyl,2-hexadecanoyl-sn-glycerol + myo-Inositol → CMP + 1-Phosphatidyl-D-myo-inositol (1-(9Z)-octadecenoyl,2-hexadecanoyl, 18:1(9Z)/16:0) + 2 H+  (cytosol)
   Genes: Cre10.g419800.t1.2

20. phosphatidylglycerolphosphate synthase (18:1(9Z)/16:0) (PGPS1819Z160)
   CDP-1-(11Z)-octadecenoyl,2-hexadecanoyl-sn-glycerol + Glycerol 3-phosphate → CMP + Phosphatidylglycerophosphate (1-(9Z)-octadecenoyl,2-hexadecanoyl, 18:1(9Z)/16:0)  (cytosol)
   Genes: Cre02.g095106.t1.1 or Cre13.g604700.t1.1 or Cre03.g162601.t1.1

21. phosphatidylglycerol phosphate phosphatase (18:1(9Z)/16:0) (PGPP1819Z160)
   Phosphatidylglycerophosphate (1-(9Z)-octadecenoyl,2-hexadecanoyl, 18:1(9Z)/16:0) + H2O → Phosphatidylglycerol (1-(9Z)-octadecenoyl,2-hexadecanoyl, 18:1(9Z)/16:0) + Phosphate + 2 H+  (cytosol)

22. CDP-diacylglycerol synthetase (18:1(9Z)/16:0), chloroplast (CDPDAGS1819Z160h)
   CTP + 1-(9Z)-octadecenoyl,2-hexadecanoyl-sn-glycerol 3-phosphate + 2 H+ → Diphosphate + CDP-1-(11Z)-octadecenoyl,2-hexadecanoyl-sn-glycerol  (chloroplast)
   Genes: Cre12.g489050.t1.2 or Cre03.g186200.t1.2

23. serine decarboxylase (SERDC), EC 4.1.1
   L-Serine + H+ → Ethanolamine + CO2  (cytosol)
   Genes: Cre01.g038250.t1.2

24. ethanolamine kinase (ETHAK), EC 2.7.1.82
   ATP + Ethanolamine → ADP + Ethanolamine phosphate + H+  (cytosol)
   Genes: Cre06.g291600.t1.1 or Cre06.g291600.t2.1

25. CTP: phosphatidylethanolamine cytidylyltransferase (PETHCT), EC 2.7.7.14
   CTP + Ethanolamine phosphate + H+ → Diphosphate + CDPethanolamine  (cytosol)
   Genes: Cre12.g539000.t1.2

26. CDP-ethanolamine: diacylglycerol ethanolamine phosphotransferase (18:0/18:1(9Z)) (ETHAPT1801819Z)
   CDPethanolamine + 1,2-Diacyl-sn-glycerol (1-octadecanoyl,2-(9Z)-octadecenoyl, 18:0/18:1(9Z)) → CMP + phosphatidylethanolamine (18:0/18:1(9Z)) + H+  (cytosol)
   Genes: Cre12.g538450.t1.2

27. phospholipase A2 (18:0/18:1(9Z)) (PLPSA21801819Z)
   phosphatidylethanolamine (18:0/18:1(9Z)) + H2O → 1-Acyl-sn-glycero-3-phosphoethanolamine (18:0) + octadecenoate (18:1(9Z)) + H+  (cytosol)
   Genes: Cre02.g095000.t1.2 or Cre10.g425100.t1.2

28. 1-acylglycerophosphoethanolamine O-acyltransferase (18:0/18:1(9Z)) (1AGPEAT1801819Z)
   1-Acyl-sn-glycero-3-phosphoethanolamine (18:0) + (9Z)-octadecenoyl-coa → phosphatidylethanolamine (18:0/18:1(9Z)) + CoA  (cytosol)
   Genes: Cre17.g707300.t1.2 or Cre03.g182650.t1.2 or Cre12.g537641.t1.1 or Cre10.g460350.t1.1 or Cre05.g248150.t1.2

29. phospholipase D (18:0/18:1(9Z)) (PLPSD1801819Z)
   phosphatidylethanolamine (18:0/18:1(9Z)) + H2O → Ethanolamine + 1-octadecanoyl,2-(9Z)-octadecenoyl-sn-glycerol 3-phosphate + H+  (cytosol)
   Genes: Cre13.g591900.t1.2

30. 1-acylglycerophosphoethanolamine O-acyltransferase (18:0/18:2(9Z,12Z)) (1AGPEAT1801829Z12Z)
   1-Acyl-sn-glycero-3-phosphoethanolamine (18:0) + linoleic coenzyme A → phosphatidylethanolamine (18:0/18:2(9Z,12Z)) + CoA  (cytosol)
   Genes: Cre17.g707300.t1.2 or Cre03.g182650.t1.2 or Cre12.g537641.t1.1 or Cre10.g460350.t1.1 or Cre05.g248150.t1.2

31. phospholipase A2 (18:0/18:2(9Z,12Z)) (PLPSA21801829Z12Z)
   phosphatidylethanolamine (18:0/18:2(9Z,12Z)) + H2O → 1-Acyl-sn-glycero-3-phosphoethanolamine (18:0) + linoleic acid (all cis C18:2) n-6 + H+  (cytosol)
   Genes: Cre02.g095000.t1.2 or Cre10.g425100.t1.2

32. 1-acylglycerophosphoethanolamine O-acyltransferase (18:0/18:3(5Z,12Z,15Z)) (1AGPEAT1801835Z9Z12Z)
   1-Acyl-sn-glycero-3-phosphoethanolamine (18:0) + pinolenyl-coa → phosphatidylethanolamine (18:0/18:3(5Z,9Z,12Z)) + CoA  (cytosol)
   Genes: Cre17.g707300.t1.2 or Cre03.g182650.t1.2 or Cre12.g537641.t1.1 or Cre10.g460350.t1.1 or Cre05.g248150.t1.2

33. phospholipase A2 (18:0/18:3(5Z,12Z,15Z)) (PLPSA21801835Z9Z12Z)
   phosphatidylethanolamine (18:0/18:3(5Z,9Z,12Z)) + H2O → 1-Acyl-sn-glycero-3-phosphoethanolamine (18:0) + pinolenic acid (18:3(5Z,9Z,12Z)) + H+  (cytosol)
   Genes: Cre02.g095000.t1.2 or Cre10.g425100.t1.2

34. 1-acylglycerophosphoethanolamine O-acyltransferase (18:0/18:4(5Z,9Z,12Z,15Z)) (1AGPEAT1801845Z9Z12Z15Z)
   1-Acyl-sn-glycero-3-phosphoethanolamine (18:0) + coniferonyl-coa → phosphatidylethanolamine (18:0/18:4(5Z,9Z,12Z,15Z)) + CoA  (cytosol)
   Genes: Cre17.g707300.t1.2 or Cre03.g182650.t1.2 or Cre12.g537641.t1.1 or Cre10.g460350.t1.1 or Cre05.g248150.t1.2

35. phospholipase A2 (18:0/18:4(5Z,9Z,12Z,15Z)) (PLPSA21801845Z9Z12Z15Z)
   phosphatidylethanolamine (18:0/18:4(5Z,9Z,12Z,15Z)) + H2O → 1-Acyl-sn-glycero-3-phosphoethanolamine (18:0) + coniferonic acid (18:4(5Z,9Z,12Z,15Z))  (cytosol)
   Genes: Cre02.g095000.t1.2 or Cre10.g425100.t1.2

36. lysophospholipase (18:0) (LPLPS1AGPE180)
   1-Acyl-sn-glycero-3-phosphoethanolamine (18:0) + H2O → octadecanoate (n-C18:0) + sn-Glycero-3-phosphoethanolamine + H+  (cytosol)
   Genes: Cre06.g262400.t1.1 or Cre03.g164350.t1.1 or Cre10.g425100.t1.2

37. glycerophosphodiester phosphodiesterase (GPDDA2), EC 3.1.4.2, 3.1.4.46
   sn-Glycero-3-phosphoethanolamine + H2O → Ethanolamine + Glycerol 3-phosphate + H+  (cytosol)
   Genes: Cre16.g683850.t1.1 or Cre16.g683900.t1.1 or Cre17.g699850.t1.2 or Cre03.g203600.t1.2

38. phospholipase D (18:0/18:4(5Z,9Z,12Z,15Z)) (PLPSD1801845Z9Z12Z15Z)
   phosphatidylethanolamine (18:0/18:4(5Z,9Z,12Z,15Z)) + H2O → Ethanolamine + 1-octadecanoyl,2-(5Z,9Z,12Z,15Z)-octadecatetraenoyl-sn-glycerol 3-phosphate + H+  (cytosol)
   Genes: Cre13.g591900.t1.2

39. phospholipase D (18:0/18:3(5Z,12Z,15Z)) (PLPSD1801835Z9Z12Z)
   phosphatidylethanolamine (18:0/18:3(5Z,9Z,12Z)) + H2O → Ethanolamine + 1-octadecanoyl,2-(5Z,9Z,12Z)-octadecatrienoyl-sn-glycerol 3-phosphate + H+  (cytosol)
   Genes: Cre13.g591900.t1.2

40. phospholipase D (18:0/18:2(9Z,12Z)) (PLPSD1801829Z12Z)
   phosphatidylethanolamine (18:0/18:2(9Z,12Z)) + H2O → Ethanolamine + 1-octadecanoyl,2-(9Z,12Z)-octadecadienoyl-sn-glycerol 3-phosphate + H+  (cytosol)
   Genes: Cre13.g591900.t1.2

41. CDP-ethanolamine: diacylglycerol ethanolamine phosphotransferase (18:1(11Z)/18:1(9Z)) (ETHAPT18111Z1819Z)
   CDPethanolamine + 1,2-Diacyl-sn-glycerol (1-(11Z)-octadecenoyl,2-(9Z)-octadecenoyl, 18:1(11Z)/18:1(9Z)) → CMP + phosphatidylethanolamine (18:1(11Z)/18:1(9Z)) + H+  (cytosol)
   Genes: Cre12.g538450.t1.2

42. phospholipase A2 (18:1(11Z)/18:1(9Z)) (PLPSA218111Z1819Z)
   phosphatidylethanolamine (18:1(11Z)/18:1(9Z)) + H2O → 1-Acyl-sn-glycero-3-phosphoethanolamine (18:1(11Z)) + octadecenoate (18:1(9Z)) + H+  (cytosol)
   Genes: Cre02.g095000.t1.2 or Cre10.g425100.t1.2

43. 1-acylglycerophosphoethanolamine O-acyltransferase (18:1(11Z)/18:1(9Z)) (1AGPEAT18111Z1819Z)
   1-Acyl-sn-glycero-3-phosphoethanolamine (18:1(11Z)) + (9Z)-octadecenoyl-coa → phosphatidylethanolamine (18:1(11Z)/18:1(9Z)) + CoA  (cytosol)
   Genes: Cre17.g707300.t1.2 or Cre03.g182650.t1.2 or Cre12.g537641.t1.1 or Cre10.g460350.t1.1 or Cre05.g248150.t1.2

44. phospholipase D (18:1(11Z)/18:1(9Z)) (PLPSD18111Z1819Z)
   phosphatidylethanolamine (18:1(11Z)/18:1(9Z)) + H2O → Ethanolamine + 1-(11Z)-octadecenoyl,2-(9Z)-octadecenoyl-sn-glycerol 3-phosphate + H+  (cytosol)
   Genes: Cre13.g591900.t1.2

45. 1-acylglycerophosphoethanolamine O-acyltransferase (18:1(11Z)/18:2(9Z,12Z)) (1AGPEAT18111Z1829Z12Z)
   1-Acyl-sn-glycero-3-phosphoethanolamine (18:1(11Z)) + linoleic coenzyme A → phosphatidylethanolamine (18:1(11Z)/18:2(9Z,12Z)) + CoA  (cytosol)
   Genes: Cre17.g707300.t1.2 or Cre03.g182650.t1.2 or Cre12.g537641.t1.1 or Cre10.g460350.t1.1 or Cre05.g248150.t1.2

46. phospholipase A2 (18:1(11Z)/18:2(9Z,12Z)) (PLPSA218111Z1829Z12Z)
   phosphatidylethanolamine (18:1(11Z)/18:2(9Z,12Z)) + H2O → 1-Acyl-sn-glycero-3-phosphoethanolamine (18:1(11Z)) + linoleic acid (all cis C18:2) n-6 + H+  (cytosol)
   Genes: Cre02.g095000.t1.2 or Cre10.g425100.t1.2

47. 1-acylglycerophosphoethanolamine O-acyltransferase (18:1(11Z)/18:3(5Z,12Z,15Z)) (1AGPEAT18111Z1835Z9Z12Z)
   1-Acyl-sn-glycero-3-phosphoethanolamine (18:1(11Z)) + pinolenyl-coa → phosphatidylethanolamine (18:1(11Z)/18:3(5Z,9Z,12Z)) + CoA  (cytosol)
   Genes: Cre17.g707300.t1.2 or Cre03.g182650.t1.2 or Cre12.g537641.t1.1 or Cre10.g460350.t1.1 or Cre05.g248150.t1.2

48. phospholipase A2 (18:1(11Z)/18:3(5Z,12Z,15Z)) (PLPSA218111Z1835Z9Z12Z)
   phosphatidylethanolamine (18:1(11Z)/18:3(5Z,9Z,12Z)) + H2O → 1-Acyl-sn-glycero-3-phosphoethanolamine (18:1(11Z)) + pinolenic acid (18:3(5Z,9Z,12Z)) + H+  (cytosol)
   Genes: Cre02.g095000.t1.2 or Cre10.g425100.t1.2

49. 1-acylglycerophosphoethanolamine O-acyltransferase (18:1(11Z)/18:4(5Z,9Z,12Z,15Z)) (1AGPEAT18111Z1845Z9Z12Z15Z)
   1-Acyl-sn-glycero-3-phosphoethanolamine (18:1(11Z)) + coniferonyl-coa → phosphatidylethanolamine (18:1(11Z)/18:4(5Z,9Z,12Z,15Z)) + CoA  (cytosol)
   Genes: Cre17.g707300.t1.2 or Cre03.g182650.t1.2 or Cre12.g537641.t1.1 or Cre10.g460350.t1.1 or Cre05.g248150.t1.2

50. phospholipase A2 (18:1(11Z)/18:4(5Z,9Z,12Z,15Z)) (PLPSA218111Z1845Z9Z12Z15Z)
   phosphatidylethanolamine (18:1(11Z)/18:4(5Z,9Z,12Z,15Z)) + H2O → 1-Acyl-sn-glycero-3-phosphoethanolamine (18:1(11Z)) + coniferonic acid (18:4(5Z,9Z,12Z,15Z))  (cytosol)
   Genes: Cre02.g095000.t1.2 or Cre10.g425100.t1.2

51. lysophospholipase (18:1(11Z)) (LPLPS1AGPE18111Z)
   1-Acyl-sn-glycero-3-phosphoethanolamine (18:1(11Z)) + H2O → octadecenoate (18:1(11Z)) + sn-Glycero-3-phosphoethanolamine + H+  (cytosol)
   Genes: Cre06.g262400.t1.1 or Cre03.g164350.t1.1 or Cre10.g425100.t1.2

52. phospholipase D (18:1(11Z)/18:4(5Z,9Z,12Z,15Z)) (PLPSD18111Z1845Z9Z12Z15Z)
   phosphatidylethanolamine (18:1(11Z)/18:4(5Z,9Z,12Z,15Z)) + H2O → Ethanolamine + 1-(11Z)-octadecenoyl,2-(5Z,9Z,12Z,15Z)-octadecatetraenoyl-sn-glycerol 3-phosphate + H+  (cytosol)
   Genes: Cre13.g591900.t1.2

53. phospholipase D (18:1(11Z)/18:3(5Z,12Z,15Z)) (PLPSD18111Z1835Z9Z12Z)
   phosphatidylethanolamine (18:1(11Z)/18:3(5Z,9Z,12Z)) + H2O → Ethanolamine + 1-(11Z)-octadecenoyl,2-(5Z,9Z,12Z)-octadecatrienoyl-sn-glycerol 3-phosphate + H+  (cytosol)
   Genes: Cre13.g591900.t1.2

54. phospholipase D (18:1(11Z)/18:2(9Z,12Z)) (PLPSD18111Z1829Z12Z)
   phosphatidylethanolamine (18:1(11Z)/18:2(9Z,12Z)) + H2O → Ethanolamine + 1-(11Z)-octadecenoyl,2-(9Z,12Z)-octadecadienoyl-sn-glycerol 3-phosphate + H+  (cytosol)
   Genes: Cre13.g591900.t1.2

55. CDP-ethanolamine: diacylglycerol ethanolamine phosphotransferase (18:1(9Z)/18:1(9Z)) (ETHAPT1819Z1819Z)
   CDPethanolamine + 1,2-Diacyl-sn-glycerol (1,2-di-(9Z)-octadecenoyl, 18:1(9Z)/18:1(9Z)) → CMP + phosphatidylethanolamine (18:1(9Z)/18:1(9Z)) + H+  (cytosol)
   Genes: Cre12.g538450.t1.2

56. phospholipase A2 (18:1(9Z)/18:1(9Z)) (PLPSA21819Z1819Z)
   phosphatidylethanolamine (18:1(9Z)/18:1(9Z)) + H2O → 1-Acyl-sn-glycero-3-phosphoethanolamine (18:1(9Z)) + octadecenoate (18:1(9Z)) + H+  (cytosol)
   Genes: Cre02.g095000.t1.2 or Cre10.g425100.t1.2

57. 1-acylglycerophosphoethanolamine O-acyltransferase (18:1(9Z)/18:1(9Z)) (1AGPEAT1819Z1819Z)
   1-Acyl-sn-glycero-3-phosphoethanolamine (18:1(9Z)) + (9Z)-octadecenoyl-coa → phosphatidylethanolamine (18:1(9Z)/18:1(9Z)) + CoA  (cytosol)
   Genes: Cre17.g707300.t1.2 or Cre03.g182650.t1.2 or Cre12.g537641.t1.1 or Cre10.g460350.t1.1 or Cre05.g248150.t1.2

58. phospholipase D (18:1(9Z)/18:1(9Z)) (PLPSD1819Z1819Z)
   phosphatidylethanolamine (18:1(9Z)/18:1(9Z)) + H2O → Ethanolamine + 1,2-di-(9Z)-octadecenoyl-sn-glycerol 3-phosphate + H+  (cytosol)
   Genes: Cre13.g591900.t1.2

59. 1-acylglycerophosphoethanolamine O-acyltransferase (18:1(9Z)/18:2(9Z,12Z)) (1AGPEAT1819Z1829Z12Z)
   1-Acyl-sn-glycero-3-phosphoethanolamine (18:1(9Z)) + linoleic coenzyme A → phosphatidylethanolamine (18:1(9Z)/18:2(9Z,12Z)) + CoA  (cytosol)
   Genes: Cre17.g707300.t1.2 or Cre03.g182650.t1.2 or Cre12.g537641.t1.1 or Cre10.g460350.t1.1 or Cre05.g248150.t1.2

60. phospholipase A2 (18:1(9Z)/18:2(9Z,12Z)) (PLPSA21819Z1829Z12Z)
   phosphatidylethanolamine (18:1(9Z)/18:2(9Z,12Z)) + H2O → 1-Acyl-sn-glycero-3-phosphoethanolamine (18:1(9Z)) + linoleic acid (all cis C18:2) n-6 + H+  (cytosol)
   Genes: Cre02.g095000.t1.2 or Cre10.g425100.t1.2

61. 1-acylglycerophosphoethanolamine O-acyltransferase (18:1(9Z)/18:3(5Z,12Z,15Z)) (1AGPEAT1819Z1835Z9Z12Z)
   1-Acyl-sn-glycero-3-phosphoethanolamine (18:1(9Z)) + pinolenyl-coa → phosphatidylethanolamine (18:1(9Z)/18:3(5Z,9Z,12Z)) + CoA  (cytosol)
   Genes: Cre17.g707300.t1.2 or Cre03.g182650.t1.2 or Cre12.g537641.t1.1 or Cre10.g460350.t1.1 or Cre05.g248150.t1.2

62. phospholipase A2 (18:1(9Z)/18:3(5Z,12Z,15Z)) (PLPSA21819Z1835Z9Z12Z)
   phosphatidylethanolamine (18:1(9Z)/18:3(5Z,9Z,12Z)) + H2O → 1-Acyl-sn-glycero-3-phosphoethanolamine (18:1(9Z)) + pinolenic acid (18:3(5Z,9Z,12Z)) + H+  (cytosol)
   Genes: Cre02.g095000.t1.2 or Cre10.g425100.t1.2

63. 1-acylglycerophosphoethanolamine O-acyltransferase (18:1(9Z)/18:4(5Z,9Z,12Z,15Z)) (1AGPEAT1819Z1845Z9Z12Z15Z)
   1-Acyl-sn-glycero-3-phosphoethanolamine (18:1(9Z)) + coniferonyl-coa → phosphatidylethanolamine (18:1(9Z)/18:4(5Z,9Z,12Z,15Z)) + CoA  (cytosol)
   Genes: Cre17.g707300.t1.2 or Cre03.g182650.t1.2 or Cre12.g537641.t1.1 or Cre10.g460350.t1.1 or Cre05.g248150.t1.2

64. phospholipase A2 (18:1(9Z)/18:4(5Z,9Z,12Z,15Z)) (PLPSA21819Z1845Z9Z12Z15Z)
   phosphatidylethanolamine (18:1(9Z)/18:4(5Z,9Z,12Z,15Z)) + H2O → 1-Acyl-sn-glycero-3-phosphoethanolamine (18:1(9Z)) + coniferonic acid (18:4(5Z,9Z,12Z,15Z))  (cytosol)
   Genes: Cre02.g095000.t1.2 or Cre10.g425100.t1.2

65. lysophospholipase (18:1(9Z)) (LPLPS1AGPE1819Z)
   1-Acyl-sn-glycero-3-phosphoethanolamine (18:1(9Z)) + H2O → octadecenoate (18:1(9Z)) + sn-Glycero-3-phosphoethanolamine + H+  (cytosol)
   Genes: Cre06.g262400.t1.1 or Cre03.g164350.t1.1 or Cre10.g425100.t1.2

66. phospholipase D (18:1(9Z)/18:4(5Z,9Z,12Z,15Z)) (PLPSD1819Z1845Z9Z12Z15Z)
   phosphatidylethanolamine (18:1(9Z)/18:4(5Z,9Z,12Z,15Z)) + H2O → Ethanolamine + 1-(9Z)-octadecenoyl,2-(5Z,9Z,12Z,15Z)-octadecatetraenoyl-sn-glycerol 3-phosphate + H+  (cytosol)
   Genes: Cre13.g591900.t1.2

67. phospholipase D (18:1(9Z)/18:3(5Z,12Z,15Z)) (PLPSD1819Z1835Z9Z12Z)
   phosphatidylethanolamine (18:1(9Z)/18:3(5Z,9Z,12Z)) + H2O → Ethanolamine + 1-(9Z)-octadecenoyl,2-(5Z,9Z,12Z)-octadecatrienoyl-sn-glycerol 3-phosphate + H+  (cytosol)
   Genes: Cre13.g591900.t1.2

68. phospholipase D (18:1(9Z)/18:2(9Z,12Z)) (PLPSD1819Z1829Z12Z)
   phosphatidylethanolamine (18:1(9Z)/18:2(9Z,12Z)) + H2O → Ethanolamine + 1-(9Z)-octadecenoyl,2-(9Z,12Z)-octadecadienoyl-sn-glycerol 3-phosphate + H+  (cytosol)
   Genes: Cre13.g591900.t1.2

69. ATP:glycerone phosphotransferase (DHAPT), EC 2.7.1.121
   ATP + Dihydroxyacetone → ADP + Dihydroxyacetone phosphate + H+  (cytosol)
   Genes: Cre13.g607450.t1.1

70. glycerol-3-phosphate dehydrogenase (FAD) (G3PD3)
   Dihydroxyacetone phosphate + FADH2 → Glycerol 3-phosphate + FAD  (cytosol)
   Genes: Cre13.g577450.t1.1

71. 1-acylglycerophosphoethanolamine O-acyltransferase (18:2(9Z,12Z)/18:3(5Z,12Z,15Z)) (1AGPEAT1829Z12Z1835Z9Z12Z)
   1-Acyl-sn-glycero-3-phosphoethanolamine (18:2(9Z,12Z)) + pinolenyl-coa → phosphatidylethanolamine (18:2(9Z,12Z)/18:3(5Z,9Z,12Z)) + CoA  (cytosol)
   Genes: Cre17.g707300.t1.2 or Cre03.g182650.t1.2 or Cre12.g537641.t1.1 or Cre10.g460350.t1.1 or Cre05.g248150.t1.2

72. phospholipase A2 (18:2(9Z,12Z)/18:3(5Z,12Z,15Z)) (PLPSA21829Z12Z1835Z9Z12Z)
   phosphatidylethanolamine (18:2(9Z,12Z)/18:3(5Z,9Z,12Z)) + H2O → 1-Acyl-sn-glycero-3-phosphoethanolamine (18:2(9Z,12Z)) + pinolenic acid (18:3(5Z,9Z,12Z)) + H+  (cytosol)
   Genes: Cre02.g095000.t1.2 or Cre10.g425100.t1.2

73. lysophospholipase (18:2(9Z,12Z)) (LPLPS1AGPE1829Z12Z)
   1-Acyl-sn-glycero-3-phosphoethanolamine (18:2(9Z,12Z)) + H2O → linoleic acid (all cis C18:2) n-6 + sn-Glycero-3-phosphoethanolamine + H+  (cytosol)
   Genes: Cre06.g262400.t1.1 or Cre03.g164350.t1.1 or Cre10.g425100.t1.2

74. phospholipase D (18:2(9Z,12Z)/18:3(5Z,12Z,15Z)) (PLPSD1829Z12Z1835Z9Z12Z)
   phosphatidylethanolamine (18:2(9Z,12Z)/18:3(5Z,9Z,12Z)) + H2O → Ethanolamine + 1-(9Z,12Z)-octadecadienoyl,2-(5Z,9Z,12Z)-octadecatrienoyl-sn-glycerol 3-phosphate + H+  (cytosol)
   Genes: Cre13.g591900.t1.2

Genes: Cre01.g053000.t1.2, Cre01.g053150.t1.2, Cre01.g053150.t2.1, Cre10.g421700.t1.2, Cre09.g387763.t1.1, Cre12.g511150.t1.2, Cre17.g707300.t1.2, Cre03.g182650.t1.2, Cre12.g537641.t1.1, Cre10.g460350.t1.1, Cre05.g248150.t1.2, Cre10.g419800.t1.2, Cre12.g489050.t1.2, Cre03.g186200.t1.2, Cre06.g291600.t1.1, Cre06.g291600.t2.1, Cre12.g538450.t1.2, Cre16.g683850.t1.1, Cre16.g683900.t1.1, Cre17.g699850.t1.2, Cre03.g203600.t1.2, Cre06.g262400.t1.1, Cre03.g164350.t1.1, Cre10.g425100.t1.2, Cre12.g539000.t1.2, Cre16.g658400.t1.2, Cre17.g700950.t1.2, Cre03.g183850.t1.2, Cre06.g306350.t1.2, Cre07.g334800.t1.2, Cre07.g334800.t2.1, Cre02.g095106.t1.1, Cre13.g604700.t1.1, Cre03.g162601.t1.1, Cre01.g038600.t1.2, Cre13.g590500.t1.1, Cre02.g095000.t1.2, Cre13.g591900.t1.2, Cre01.g038250.t1.2, Cre13.g577450.t1.1, Cre13.g607450.t1.1